One subsystem of KBase model GCF_000014965.1, a genome-scale metabolic model of Syntrophobacter fumaroxidans MPOB: 8 reactions and 5 genes.
The model file names no subsystems; reactions are grouped by the subsystem or pathway that their identifiers have in BiGG, VMH, KEGG or MetaCyc, so a group may be only a fragment of its pathway.

1. N6-Acetyl-LL-2,6-diaminoheptanedioate amidohydrolase, EC 3.5.1.47
   H2O + N-acetyl-LL-2,6-diaminopimelate <=> Acetate + LL-2,6-Diaminopimelate  (cytosol)
   Genes: SFUM_RS06370

2. LL-2,6-Diaminoheptanedioate 2-epimerase, EC 5.1.1.7
   LL-2,6-Diaminopimelate <=> meso-2,6-Diaminopimelate  (cytosol)
   Genes: SFUM_RS00305

3. UDP-N-acetylmuramoyl-L-alanyl-D-glutamate:(L)-meso-2,6-diaminoheptanedioate gamma-ligase (ADP-forming), EC 6.3.2.13
   ATP + meso-2,6-Diaminopimelate + UDP-N-acetylmuramoyl-L-alanyl-D-glutamate => ADP + Phosphate + H+ + UDP-N-acetylmuramoyl-L-alanyl-D-gamma-glutamyl-meso-2-6-diaminopimelate  (cytosol)
   Genes: SFUM_RS17900

4. UDP-N-acetylmuramoyl-L-alanyl-D-glutamyl-meso-2,6-diaminoheptanedioate:D-alanyl-D-alanine ligase(ADP-forming), EC 6.3.2.10, 6.3.2.15
   ATP + Ala-Ala + UDP-N-acetylmuramoyl-L-alanyl-D-gamma-glutamyl-meso-2-6-diaminopimelate => ADP + Phosphate + H+ + UDP-N-acetylmuramoyl-L-alanyl-D-glutamyl-6-carboxy-L-lysyl-D-alanyl- D-alanine  (cytosol)

5. meso-2,6-diaminoheptanedioate carboxy-lyase (L-lysine-forming), EC 4.1.1.20
   H+ + meso-2,6-Diaminopimelate => CO2 + L-Lysine  (cytosol)
   Genes: SFUM_RS00310

6. rxn03012, EC 3.5.99.-
   L-2-Amino-6-oxopimelate => H2O + H+ + tetrahydrodipicolinate  (cytosol)

7. N-Succinyl-L-2,6-diaminoheptanedioate:2-oxoglutarate amino-transferase, EC 2.6.1.17
   2-Oxoglutarate + N-Succinyl-L-2,6-diaminopimelate <=> L-Glutamate + N-Succinyl-L-2-amino-6-oxopimelate  (cytosol)
   Genes: SFUM_RS13740

8. 2,3,4,5-Tetrahydrodipicolinate:NADP+ oxidoreductase, EC 1.3.1.26
   NADPH + H+ + Dihydrodipicolinate => NADP + tetrahydrodipicolinate  (cytosol)

Subsystem: Lysine biosynthesis